One subsystem of Lactobacillus casei str. Zhang (Tjmoutinho/Lactobacillus), a genome-scale metabolic model of Lacticaseibacillus casei str. Zhang: 11 reactions and 7 genes.
The model file names no subsystems; reactions are grouped by the subsystem or pathway that their identifiers have in BiGG, VMH, KEGG or MetaCyc, so a group may be only a fragment of its pathway.

1. CoA:apo-[acyl-carrier-protein] pantetheinephosphotransferase, EC 2.7.8.-, 2.7.8.7
   CoA + apo-ACP <-> Adenosine 3-5-bisphosphate + ACP  (cytosol)
   Genes: 498216_._13_._peg_._2241

2. ATP:pantothenate 4'-phosphotransferase, EC 2.7.1.33
   ATP + PAN <-> ADP + H+ + 4-phosphopantothenate  (cytosol)
   Genes: 498216_._13_._peg_._1852 or 498216_._13_._peg_._1852

3. (R)-4'-Phosphopantothenate:L-cysteine ligase, EC 6.3.2.5
   CTP + L-Cysteine + 4-phosphopantothenate -> PPi + CMP + 2 H+ + (R)-4'-Phosphopantothenoyl-L-cysteine  (cytosol)
   Genes: 498216_._13_._peg_._1566

4. ATP:pantothenate 4'-phosphotransferase, EC 2.7.1.33
   ATP + N-Pantothenoylcysteine <-> ADP + H+ + (R)-4'-Phosphopantothenoyl-L-cysteine  (cytosol)
   Genes: 498216_._13_._peg_._1852

5. N-[(R)-4'-Phosphopantothenoyl]-L-cysteine carboxy-lyase, EC 4.1.1.36
   H+ + (R)-4'-Phosphopantothenoyl-L-cysteine -> CO2 + Phosphopantetheine  (cytosol)
   Genes: 498216_._13_._peg_._1566 and 498216_._13_._peg_._1566

6. ATP:pantetheine-4'-phosphate adenylyltransferase, EC 2.7.7.3
   ATP + Phosphopantetheine <-> PPi + Dephospho-CoA  (cytosol)
   Genes: 498216_._13_._peg_._1262

7. ATP:dephospho-CoA 3'-phosphotransferase, EC 2.7.1.24
   ATP + Dephospho-CoA -> ADP + CoA + H+  (cytosol)
   Genes: 498216_._13_._peg_._1646

8. ATP:pantothenate 4'-phosphotransferase, EC 2.7.1.33, 2.7.1.34
   ATP + Pantetheine <-> ADP + H+ + Phosphopantetheine  (cytosol)
   Genes: 498216_._13_._peg_._1852

9. (R)-4'-Phosphopantothenate:L-cysteine ligase, EC 6.3.2.5, 6.3.2.51
   ATP + L-Cysteine + 4-phosphopantothenate -> PPi + AMP + 2 H+ + (R)-4'-Phosphopantothenoyl-L-cysteine  (cytosol)
   Genes: 498216_._13_._peg_._1566

10. (R)-Pantoate:NADP+ 2-oxidoreductase, EC 1.1.1.169
   NADP + Pantoate <-> NADPH + H+ + 2-Dehydropantoate  (cytosol)
   Genes: 498216_._13_._peg_._1382 or 498216_._13_._peg_._1382

11. 5,10-Methylenetetrahydrofolate:3-methyl-2-oxobutanoate hydroxymethyltransferase, EC 2.1.2.11
   H2O + 3-Methyl-2-oxobutanoate + 5-10-Methylenetetrahydrofolate <-> Tetrahydrofolate + 2-Dehydropantoate  (cytosol)
   Genes: 498216_._13_._peg_._1688

Genes: 498216_._13_._peg_._1566, 498216_._13_._peg_._1646, 498216_._13_._peg_._1262, 498216_._13_._peg_._2241, 498216_._13_._peg_._1852, 498216_._13_._peg_._1382, 498216_._13_._peg_._1688

Subsystem: Pantothenate and CoA biosynthesis